Pentose and glucuronate interconversions in Escherichia coli 900105 10e
Subsystem of AGORA2 Escherichia coli 900105 10e, a genome-scale metabolic model of Escherichia coli 900105 10e, version 2.01. It holds 32 reactions and 51 genes.

- 2-Dehydro-3-deoxy-L-pentonate <=> glycolaldehyde + Pyruvate in the cytosol. 2-dehydro-3-deoxy-D-pentonate aldolase, encoded by WP_001198699.1.
- 2-Dehydro-3-deoxy-D-fuconate <=> (R)-lactaldehyde + Pyruvate in the cytosol. 2-Dehydro-3-deoxy-D-fuconate glycolaldehyde, encoded by WP_001198699.1.
- H+ + (R)-lactaldehyde + NADH <=> (R)-propane-1,2-diol + NAD+ in the cytosol. lacaldehyde reductase (R-propane-1,2-diol forming) (EC 1.1.1.77), encoded by EC900105_RS12785 or WP_000009269.1 or WP_000013588.1.
- H+ + (R)-lactaldehyde + NADPH <=> (R)-propane-1,2-diol + NADP+ in the cytosol. Lacaldehyde reductase (R-propane-1,2-diol forming), NADPH (EC 1.1.1.21), encoded by WP_001058807.1.
- D-ribulose 5-phosphate(2-) <=> D-Arabinose 5-phosphate in the cytosol. arabinose-5-phosphate isomerase (EC 5.3.1.13), encoded by (EC900105_RS12880 or EC900105_RS14875) or EC900105_RS13035.
- D-Arabinose + ATP <=> ADP + D-Arabinose 5-phosphate + H+ in the cytosol. ATP:D-arabinose 5-phosphotransferase, encoded by EC900105_RS17835.
- L-arabinitol + NAD+ <=> L-arabinose + H+ + NADH in the cytosol. L-Arabitol:NAD+ 1-oxidoreductase, encoded by WP_001058807.1.
- L-arabinitol + NADP+ <=> L-arabinose + H+ + NADPH in the cytosol. L-arabinitol:NADP oxidoreductase (EC 1.1.1.21), encoded by WP_001058807.1.
- L-arabinose <=> L-Ribulose in the cytosol. L-arabinose isomerase (EC 5.3.1.4), encoded by (EC900105_RS20900 or WP_000151734.1) or (EC900105_RS05550 or WP_001170683.1 or EC900105_RS07140).
- D-Altronate => 2-Dehydro-3-deoxy-D-gluconate + H2O in the cytosol. altronate hydrolase (EC 4.2.1.7), encoded by EC900105_RS14330 or WP_001199376.1.
- 2-Dehydro-3-deoxy-D-gluconate + ATP => 2-Dehydro-3-deoxy-D-gluconate 6-phosphate + ADP + H+ in the cytosol. 2-dehydro-3-deoxygluconokinase (EC 2.7.1.178, 2.7.1.45), encoded by EC900105_RS16420.
- 2-Dehydro-3-deoxy-D-gluconate + NAD+ <=> 2,5-Diketo-3-deoxy-D-gluconate + H+ + NADH in the cytosol. 2-deoxy-D-gluconate 3-dehydrogenase, encoded by EC900105_RS13030 or WP_000603508.1.
- 2-Deoxy-D-gluconate + NAD+ <=> 3-Dehydro-2-deoxy-D-gluconate + H+ + NADH in the cytosol. 2-deoxy-D-gluconate 3-dehydrogenase, encoded by WP_000603508.1 or EC900105_RS13030.
- D-ribose <=> D-ribulose in the cytosol. D ribose aldose ketose isomerase, encoded by EC900105_RS10640.
- L-Galactono-1,4-lactone + O2 <=> L-ascorbate + Hydrogen peroxide + H+ in the cytosol. L-Galactono-1,4-lactone:oxygen 3-oxidoreductase, encoded by WP_000853970.1.
- gamma-D-Galactonolactone + H2O <=> D-Galactonate + H+ in the cytosol. D-Galactono-1,4-lactone hydroxyacylhydrolase, encoded by WP_000635545.1.
- ATP + D-Galacturonate <=> ADP + D-Galacturonate 1-phosphate in the cytosol. ATP:D-galacturonate 1-phosphotransferase, encoded by WP_001295424.1.
- D-glucuronate <=> D-Fructuronate in the cytosol. glucuronate isomerase (D-glucuronate) (EC 5.3.1.12), encoded by EC900105_RS14335 or WP_000187442.1.
- D-Mannonate + NAD+ <=> D-Fructuronate + H+ + NADH in the cytosol. Mannonate oxidoreductase (EC 1.1.1.57), encoded by (WP_000527749.1 or EC900105_RS21660 or EC900105_RS24400 or EC900105_RS24405 or WP_000848223.1) or WP_000208221.1.
- D-Galacturonate <=> D-Tagaturonate in the cytosol. glucuronate isomerase (D-galacturonate) (EC 5.3.1.12), encoded by EC900105_RS14335 or WP_000187442.1.
- D-Altronate + NAD+ <=> H+ + NADH + D-Tagaturonate in the cytosol. tagaturonate reductase (EC 1.1.1.58), encoded by WP_000854640.1 or EC900105_RS24265.
- 3-keto-L-gulonate-6-phosphate + H+ => CO2 + L-Xylulose 5-phosphate in the cytosol. 3-keto-L-gulonate 6-phosphate decarboxylase (EC 4.1.1.85), encoded by EC900105_RS09720.
- L-Ribulose 5-phosphate <=> L-Xylulose 5-phosphate in the cytosol. L-ribulose-5-phosphate 3-epimerase (EC 5.1.3.22, 5.-.-.-), encoded by 869695.4.2253_38.peg or 869695.4.3620_37.peg.
- D-Mannonate => 2-Dehydro-3-deoxy-D-gluconate + H2O in the cytosol. D-mannonate hydrolyase (EC 4.2.1.8), encoded by WP_000438591.1 or EC900105_RS21665.
- ATP + D-ribulose 5-phosphate(2-) <=> ADP + H+ + D-Ribulose 1,5-bisphosphate in the cytosol. ATP:D-ribulose-5-phosphate 1-phosphotransferase (EC 2.7.1.19), encoded by WP_001274680.1 or EC900105_RS21260.
- L-Ribulose 5-phosphate <=> D-xylulose 5-phosphate(2-) in the cytosol. L-ribulose-phosphate 4-epimerase (EC 5.1.3.4), encoded by EC900105_RS20905 or WP_000888666.1.
- ATP + L-xylulose <=> ADP + H+ + L-Xylulose 1-phosphate in the cytosol. Rhamnulokinase (EC 2.7.1.5), encoded by EC900105_RS16755 or WP_000144123.1.
- UDPglucose <=> H2O + UDP-4-dehydro-6-deoxy-D-glucose in the cytosol. UDP-glucose 4,6-hydro-lyase (UDP-4-dehydro-6-deoxy-D-glucose-forming), encoded by WP_000438591.1 or EC900105_RS21665.
- H2O + 2 NAD+ + UDPglucose <=> 3 H+ + 2 NADH + UDP-D-glucuronate in the cytosol. UDPglucoseNAD+ oxidoreductase (EC 1.1.1.22), encoded by WP_000704883.1 or EC900105_RS07045.
- aldehydo-D-xylose <=> D-xylulose in the cytosol. xylose isomerase (EC 5.3.1.5), encoded by (EC900105_RS18570 or WP_001149582.1) or (WP_000790012.1 or EC900105_RS19140).
- 3-dehydro-L-gulonate + NADP+ <=> (4R,5S)-4,5,6-trihydroxy-2,3-dioxohexanoate + H+ + NADPH in the cytosol. 3-Dehydro-L-gulonate:NAD+ 2-oxidoreductase (EC 1.1.1.130), encoded by EC900105_RS18520 or EC900105_RS18520.
- (4R,5S)-4,5,6-trihydroxy-2,3-dioxohexanoate + H+ + NADH => 3-dehydro-L-gulonate + NAD+ in the cytosol. 2,3 dioxo-L-gulonate reductase (EC 1.1.1.-), encoded by EC900105_RS18520 or EC900105_RS18520.